Path2Models BMID000000141411: Pantothenate and CoA biosynthesis
Organism: Thermoplasma volcanium (strain ATCC 51530 / DSM 4299 / JCM 9571 / NBRC 15438 / GSS1)
5 reactions and 2 genes.
The model assigns no subsystems; reactions are grouped by the KEGG pathway of their KEGG reaction, so a group may be only a fragment of its pathway. Arrows are two-way because the pipeline did not curate directions.

reaction | equation | compartment | EC | gene rule | PMID
MNXR4382_i: N-[(R)-4'-Phosphopantothenoyl]-L-cysteine carboxy-lyase | H(+) + N-[(R)-4-phosphonatopantothenoyl]-L-cysteinate ⇌ CO(2) + D-pantetheine 4'-phosphate | intracellular | 4.1.1.36 | coaBC [TVN0973] | -
MNXR4514_i: ATP:pantetheine-4'-phosphate adenylyltransferase | H(+) + ATP + D-pantetheine 4'-phosphate ⇌ diphosphate(3-) + 3'-dephospho-CoA(2-) | intracellular | 2.7.7.3 | TVG_RS02100 [TVN0403] | -
MNXR1773_i: Dephospho-CoA nucleotidohydrolase | H2O + 3'-dephospho-CoA(2-) ⇌ 2 H(+) + AMP + D-pantetheine 4'-phosphate | intracellular | 3.6.1.9 | TVG_RS02100 [TVN0403] | -
MNXR4401_i: (R)-4'-Phosphopantothenate:L-cysteine ligase | H(+) + diphosphate(3-) + AMP + N-[(R)-4-phosphonatopantothenoyl]-L-cysteinate ⇌ ATP + (R)-4'-phosphopantothenate + L-cysteine zwitterion | intracellular | 6.3.2.5 | coaBC [TVN0973] | -
MNXR4400_i: (R)-4'-Phosphopantothenate:L-cysteine ligase | (R)-4'-phosphopantothenate + L-cysteine zwitterion + CTP(3-) ⇌ H(+) + diphosphate(3-) + CMP + N-[(R)-4-phosphonatopantothenoyl]-L-cysteinate | intracellular | 6.3.2.5 | coaBC [TVN0973] | -

Genes: coaBC, TVG_RS02100